One subsystem of 626523.3 (emmamglass/ProbioticsAndWomensHealth), a genome-scale metabolic model of Shuttleworthella satelles DSM 14600: 7 reactions and 7 genes.
The model file names no subsystems; reactions are grouped by the subsystem or pathway that their identifiers have in BiGG, VMH, KEGG or MetaCyc, so a group may be only a fragment of its pathway.
The model names genes by KEGG entries, such as rim:ROI_32280. These are probably homologs, not this organism's own genes.

- L-Malate ⇌ H2O + Fumarate in the cytosol. Fumarate Hydratase (EC 4.2.1.2), encoded by rim:ROI_32280 or rto:RTO_00810.
- Succinate + Q ⇌ QH2 + Fumarate in the cytosol. Complex_II (EC 1.3.5.1), encoded by ful:C4N20_04560 or ppan:ESD82_08030.
- H2O + Acetyl-CoA + Oxaloacetate → Citrate + CoA + H+ in the cytosol. Citrate Synthase (EC 2.3.3.1, 2.3.3.16, 2.3.3.3), encoded by bfi:CIY_14810.
- Citrate ⇌ H2O + cis-Aconitate in the cytosol. Aconitate Hydratase (EC 4.2.1.3, 4.2.1.4), encoded by ere:EUBREC_0024.
- cis-Aconitate + H2O ⇌ Isocitrate in the cytosol. Aconitate Hydratase, Cytoplasmic, Putative / Citrate Hydro-Lyase/Aconitase, Putative (EC 4.2.1.3), encoded by ere:EUBREC_0024.
- NADP + Isocitrate ⇌ NADPH + H+ + Oxalosuccinate in the cytosol. Isocitrate:Nadp+ Oxidoreductase (EC 1.1.1.42), encoded by ere:EUBREC_1968.
- Oxalosuccinate + H+ → CO2 + 2-Oxoglutarate in the cytosol. IDH (ambiguous) (EC 1.1.1.42, 4.1.1.-), encoded by ere:EUBREC_1968.

Genes: rim:ROI_32280, rto:RTO_00810, bfi:CIY_14810, ful:C4N20_04560, ppan:ESD82_08030, ere:EUBREC_0024, ere:EUBREC_1968

Subsystem: Citrate cycle (TCA cycle)